One subsystem of KBase model GCF_000007765.2, a genome-scale metabolic model of Coxiella burnetii RSA 493: 5 reactions and 2 genes.
The model file names no subsystems; reactions are grouped by the subsystem or pathway that their identifiers have in BiGG, VMH, KEGG or MetaCyc, so a group may be only a fragment of its pathway.

reaction | equation | compartment | EC | gene rule | PMID
Cadmium-translocating P-type ATPase | H2O [cytosol] + ATP [cytosol] + Cd2+ [cytosol] -> ADP [cytosol] + Phosphate [cytosol] + H+ [cytosol] + Cd2+ [extracellular space] | several | 3.6.3.3, 3.6.3.46, 3.A.3.-.- | CBU_1507 | -
iron (II) transport via ABC system | H2O [cytosol] + ATP [cytosol] + Fe2+ [extracellular space] -> ADP [cytosol] + Phosphate [cytosol] + H+ [cytosol] + Fe2+ [cytosol] | several | - | feoB [CBU_1766] | -
ATP phosphohydrolase (ferric-ion-transporting) | H2O [cytosol] + ATP [cytosol] + fe3 [extracellular space] -> ADP [cytosol] + Phosphate [cytosol] + H+ [cytosol] + fe3 [cytosol] | several | 3.6.3.30, 7.2.2.e | - | -
Mercury (Hg+2) ABC transporter | H2O [cytosol] + ATP [cytosol] + Hg2+ [cytosol] -> ADP [cytosol] + Phosphate [cytosol] + H+ [cytosol] + Hg2+ [extracellular space] | several | - | CBU_1507 | -
Hydrogen sulfide oxidation | Sulfate + H+ -> 2 O2 + H2S | cytosol | - | - | -

Genes: CBU_1507, feoB

Subsystem: Inorganic Ion Transport and Metabolism